pentachlorophenol degradation in an organism or community that the file does not name
Subsystem of GCA_000018045.1 (dienerlab/2026_strain_course), a genome-scale metabolic model of an organism or community that the file does not name. It holds 28 reactions and 12 genes.

1. 3-oxoadipate:NAD+ oxidoreductase, EC 1.3.1.32
   H+ + NADH + Maleylacetate → NAD + 3-Oxoadipate  (cytosol)
   Genes: CP000822_1_1206 or CP000822_1_1231 or CP000822_1_1289 or CP000822_1_2136 or CP000822_1_3325 or CP000822_1_3338 or CP000822_1_3857 or CP000822_1_4186

2. 3-oxoadipate:NADP+ oxidoreductase, EC 1.3.1.32
   H+ + NADPH + Maleylacetate → NADP + 3-Oxoadipate  (cytosol)
   Genes: CP000822_1_1206 or CP000822_1_1231 or CP000822_1_1289 or CP000822_1_2136 or CP000822_1_3325 or CP000822_1_3338 or CP000822_1_3857 or CP000822_1_4186

3. S-(2,2-dichloro-1-hydroxy)ethyl-glutathione 2,2-dichloroacetaldehyde-lyase (glutathione-forming), EC 2.5.1.18
   S-(2,2-Dichloro-1-hydroxy)ethyl glutathione → GSH + 2,2-Dichloroacetaldehyde  (cytosol)
   Genes: CP000822_1_1369 or CP000822_1_1878 or CP000822_1_402

4. rxn03702, EC 1.8.5.7
   2 GSH + Tetrachlorohydroquinone ⇌ H+ + Oxidized glutathione + Cl- + 2,3,6-Trichlorohydroquinone  (cytosol)
   Genes: CP000822_1_3744

5. rxn03703, EC 2.5.1.18
   2 GSH + 2,3,6-Trichlorohydroquinone ⇌ H+ + Oxidized glutathione + Cl- + 2,6-Dichlorohydroquinone  (cytosol)
   Genes: CP000822_1_1369 or CP000822_1_1878 or CP000822_1_402

6. 1,1-dichloroethylene-epoxide:glutathione S-(chloroepoxyethyl)transferase [2-(S-glutathionyl)acetyl-chloride-forming], EC 2.5.1.18
   GSH + 2,2-Dichlorooxirane ⇌ H+ + Cl- + 2-(S-Glutathionyl)acetyl chloride  (cytosol)
   Genes: CP000822_1_1369 or CP000822_1_1878 or CP000822_1_402

7. chloroacetyl-chloride:glutathione S-chloroacetyltransferase, EC 2.5.1.18
   GSH + Chloroacetyl chloride ⇌ H+ + Cl- + S-(2-Chloroacetyl)glutathione  (cytosol)
   Genes: CP000822_1_1369 or CP000822_1_1878 or CP000822_1_402

8. trichloroethene:glutathione S-(1,2-dichlorovinyl)transferase, EC 2.5.1.18
   GSH + TCE ⇌ H+ + Cl- + DCVG  (cytosol)
   Genes: CP000822_1_1369 or CP000822_1_1878 or CP000822_1_402

9. 2-(S-glutathionyl)acetyl-chloride:glutathione 2-(S-glutathionyl)acetyltransferase, EC 2.5.1.18
   GSH + 2-(S-Glutathionyl)acetyl chloride ⇌ H+ + Cl- + 2-(S-Glutathionyl)acetyl glutathione  (cytosol)
   Genes: CP000822_1_1369 or CP000822_1_1878 or CP000822_1_402

10. (1R)-hydroxy-(2R)-glutathionyl-1,2-dihydronaphthalene glutathione-lyase (epoxide-forming), EC 2.5.1.18
   GSH + (1R,2S)-Naphthalene epoxide ⇌ (1R)-Hydroxy-(2R)-glutathionyl-1,2-dihydronaphthalene  (cytosol)
   Genes: CP000822_1_1369 or CP000822_1_1878 or CP000822_1_402

11. (1R)-glutathionyl-(2R)-hydroxy-1,2-dihydronaphthalene glutathione-lyase (epoxide-forming), EC 2.5.1.18
   GSH + (1S,2R)-Naphthalene epoxide ⇌ (1R)-Glutathionyl-(2R)-hydroxy-1,2-dihydronaphthalene  (cytosol)
   Genes: CP000822_1_1369 or CP000822_1_1878 or CP000822_1_402

12. (1S)-hydroxy-(2S)-glutathionyl-1,2-dihydronaphthalene glutathione-lyase (epoxide-forming), EC 2.5.1.18
   GSH + (1S,2R)-Naphthalene epoxide ⇌ (1S)-Hydroxy-(2S)-glutathionyl-1,2-dihydronaphthalene  (cytosol)
   Genes: CP000822_1_1369 or CP000822_1_1878 or CP000822_1_402

13. 1-nitro-7-hydroxy-8-glutathionyl-7,8-dihydronaphthalene glutathione-lyase (epoxide-forming), EC 2.5.1.18
   GSH + 1-Nitronaphthalene-7,8-oxide ⇌ 1-Nitro-7-hydroxy-8-glutathionyl-7,8-dihydronaphthalene  (cytosol)
   Genes: CP000822_1_1369 or CP000822_1_1878 or CP000822_1_402

14. 1-nitro-7-glutathionyl-8-hydroxy-7,8-dihydronaphthalene glutathione-lyase (epoxide-forming), EC 2.5.1.18
   GSH + 1-Nitronaphthalene-7,8-oxide ⇌ 1-Nitro-7-glutathionyl-8-hydroxy-7,8-dihydronaphthalene  (cytosol)
   Genes: CP000822_1_1369 or CP000822_1_1878 or CP000822_1_402

15. 1-nitro-5-hydroxy-6-glutathionyl-5,6-dihydronaphthalene glutathione-lyase (epoxide-forming), EC 2.5.1.18
   GSH + 1-Nitronaphthalene-5,6-oxide ⇌ 1-Nitro-5-hydroxy-6-glutathionyl-5,6-dihydronaphthalene  (cytosol)
   Genes: CP000822_1_1369 or CP000822_1_1878 or CP000822_1_402

16. 1-nitro-5-glutathionyl-6-hydroxy-5,6-dihydronaphthalene glutathione-lyase (epoxide-forming), EC 2.5.1.18
   GSH + 1-Nitronaphthalene-5,6-oxide ⇌ 1-Nitro-5-glutathionyl-6-hydroxy-5,6-dihydronaphthalene  (cytosol)
   Genes: CP000822_1_1369 or CP000822_1_1878 or CP000822_1_402

17. 3,4-dihydro-3-hydroxy-4-S-glutathionyl bromobenzene glutathione-lyase (epoxide-forming), EC 2.5.1.18
   GSH + Bromobenzene-3,4-oxide ⇌ 3,4-Dihydro-3-hydroxy-4-S-glutathionyl bromobenzene  (cytosol)
   Genes: CP000822_1_1369 or CP000822_1_1878 or CP000822_1_402

18. 2,3-dihydro-2-S-glutathionyl-3-hydroxy bromobenzene glutathione-lyase (epoxide-forming), EC 2.5.1.18
   GSH + Bromobenzene-2,3-oxide ⇌ 2,3-Dihydro-2-S-glutathionyl-3-hydroxy bromobenzene  (cytosol)
   Genes: CP000822_1_1369 or CP000822_1_1878 or CP000822_1_402

19. 4,5-dihydro-4-hydroxy-5-S-glutathionyl-benzo[a]pyrene glutathione-lyase (epoxide-forming), EC 2.5.1.18
   GSH + Benzo[a]pyrene-4,5-oxide ⇌ 4,5-Dihydro-4-hydroxy-5-S-glutathionyl-benzo[a]pyrene  (cytosol)
   Genes: CP000822_1_1369 or CP000822_1_1878 or CP000822_1_402

20. 7,8-dihydro-7-hydroxy-8-S-glutathionyl-benzo[a]pyrene hydrolase, EC 2.5.1.18
   GSH + Benzo[a]pyrene-7,8-diol ⇌ H2O + 7,8-Dihydro-7-hydroxy-8-S-glutathionyl-benzo[a]pyrene  (cytosol)
   Genes: CP000822_1_1369 or CP000822_1_1878 or CP000822_1_402

21. 7,8-dihydro-7-hydroxy-8-S-glutathionyl-benzo[a]pyrene hydrolase, EC 2.5.1.18
   GSH + Benzo[a]pyrene-cis-7,8-dihydrodiol ⇌ H2O + 7,8-Dihydro-7-hydroxy-8-S-glutathionyl-benzo[a]pyrene  (cytosol)
   Genes: CP000822_1_1369 or CP000822_1_1878 or CP000822_1_402

22. 1,2-dibromoethane:glutathione ethylenetransferase (episulfonium-forming), EC 2.5.1.18
   GSH + 1,2-Dibromoethane ⇌ H+ + 2 HBr + Glutathione episulfonium ion  (cytosol)
   Genes: CP000822_1_1369 or CP000822_1_1878 or CP000822_1_402

23. 2-bromoacetaldehyde:glutathione S-(formylmethyl)transferase, EC 2.5.1.18
   GSH + 2-Bromoacetaldehyde ⇌ H+ + HBr + S-(Formylmethyl)glutathione  (cytosol)
   Genes: CP000822_1_1369 or CP000822_1_1878 or CP000822_1_402

24. RX:glutathione R-transferase, EC 2.5.1.18
   GSH + RX ⇌ H+ + HX + R-S-Glutathione  (cytosol)
   Genes: CP000822_1_1369 or CP000822_1_1878 or CP000822_1_402

25. R-nitrile:glutathione R-transferase, EC 2.5.1.18
   GSH + R-CN ⇌ H+ + HCN + R-S-Glutathione  (cytosol)
   Genes: CP000822_1_1369 or CP000822_1_1878 or CP000822_1_402

26. 4-glutathionyl cyclophosphamide hydrolase, EC 2.5.1.18
   GSH + Aldophosphamide → H2O + 4-Glutathionyl cyclophosphamide  (cytosol)
   Genes: CP000822_1_1369 or CP000822_1_1878 or CP000822_1_402

27. glutathione-S-transferase, EC 2.5.1.18
   GSH + 2,3-Epoxyaflatoxin B1 ⇌ Aflatoxin B1exo-8,9-epoxide-GSH  (cytosol)
   Genes: CP000822_1_1369 or CP000822_1_1878 or CP000822_1_402

28. maleylacetate reductase, EC 1.3.1.32
   H+ + NADH + 5-Methylmaleylacetate → NAD + 2-Methyl-3-oxoadipate  (cytosol)
   Genes: CP000822_1_1206 or CP000822_1_1231 or CP000822_1_1289 or CP000822_1_2136 or CP000822_1_3325 or CP000822_1_3338 or CP000822_1_3857 or CP000822_1_4186

Genes: CP000822_1_1206, CP000822_1_1231, CP000822_1_1289, CP000822_1_2136, CP000822_1_3325, CP000822_1_3338, CP000822_1_3857, CP000822_1_4186, CP000822_1_3744, CP000822_1_1369, CP000822_1_1878, CP000822_1_402